One subsystem of Path2Models BMID000000140720, a genome-scale metabolic model of Mycobacterium bovis (strain BCG / Pasteur 1173P2): 3 reactions and 5 genes.
The model assigns no subsystems; reactions are grouped by the KEGG pathway of their KEGG reaction, so a group may be only a fragment of its pathway. Arrows are two-way because the pipeline did not curate directions.

- H2O + dopamine + dioxygen <=> 3,4-dihydroxyphenylacetaldehyde + NH4(+) + hydrogen peroxide in the intracellular. 4-(2-Aminoethyl)-1,2-benzenediol:oxygen oxidoreductase(deaminating)(flavin-containing) (EC 1.4.3.21, 1.4.3.4, 1.4.3.6, 1.4.9.2), encoded by BCG_3194 or MetaCyc_GJW7_3237_MONOMER. KEGG R04300.
- H(+) + H2O + dioxygen + L-tyrosine zwitterion <=> H(+) + NH4(+) + 3-(4-hydroxyphenyl)pyruvate + hydrogen peroxide in the intracellular. L-Tyrosine:oxygen oxidoreductase (deaminating) (EC 1.4.3.2), encoded by BCG_1638 or BCG_2249c or BCG_3833. KEGG R00729.
- 2-oxoglutarate + L-tyrosine zwitterion <=> 3-(4-hydroxyphenyl)pyruvate + L-glutamate in the intracellular. L-tyrosine:2-oxoglutarate aminotransferase (EC 2.6.1.1, 2.6.1.5, 2.6.1.57, 2.6.1.9), encoded by BCG_1638 or BCG_2249c or BCG_3833. KEGG R00734.

Subsystem: Isoquinoline alkaloid biosynthesis